One subsystem of Leuconostoc citreum 1300 LCIT 132 3537 30873 (ModelSEED/AGORA2_models), a genome-scale metabolic model of Leuconostoc citreum: 102 reactions and 11 genes.
The model file names no subsystems; reactions are grouped by the subsystem or pathway that their identifiers have in BiGG, VMH, KEGG or MetaCyc, so a group may be only a fragment of its pathway.

- 14-methyl-hexa-decanoyl-ACP + CoA <-> acyl carrier protein + fa12coa,Anteiso-C17:0 CoA Anteisoheptadecanoyl-CoA in the cytoplasm. 14-methyl-hexa-decanoyl-ACP[acyl-carrier-protein] transferase (EC 2.3.1.180), encoded by ADC70_RS03170. MetaNetX MNXR53361.
- 2-methylbutanoyl-CoA(4-) + acyl carrier protein <-> 2-methylbutanoyl-ACP,2-methylbutyryl-ACP + CoA in the cytoplasm. 2-methylbutanoyl-CoA[acyl-carrier-protein] transferase (EC 2.3.1.180), encoded by ADC70_RS03170. MetaNetX MNXR53357.
- 12-methyl-tetra-decanoyl-ACP + CoA <-> acyl carrier protein + fa4coa,Anteiso-C15:0 CoA Anteisopentadecanoyl-CoA in the cytoplasm. 12-methyl-tetra-decanoyl-ACP[acyl-carrier-protein] transferase (EC 2.3.1.180), encoded by ADC70_RS03170. MetaNetX MNXR53360.
- acyl carrier protein + isobutyryl-CoA(4-) <-> 2-methylpropionyl-ACP,isobutyryl-ACP + CoA in the cytoplasm. 2-methylpropionyl-CoA[acyl-carrier-protein] transferase (EC 2.3.1.180), encoded by ADC70_RS03170. MetaNetX MNXR53359.
- 14-methyl-pentadecanoyl-ACP + CoA <-> acyl carrier protein + fa6coa,Iso-C16:0 CoA Isohexadecanoyl-CoA in the cytoplasm. 14-methyl-pentadecanoyl-ACP[acyl-carrier-protein] transferase (EC 2.3.1.180), encoded by ADC70_RS03170. MetaNetX MNXR53365.
- 15-methyl-hexa-decanoyl-ACP + CoA <-> acyl carrier protein + fa11coa, Iso-C17:0 CoA Isoheptadecanoyl-CoA in the cytoplasm. 15-methyl-hexa-decanoyl-ACP[acyl-carrier-protein] transferase (EC 2.3.1.180), encoded by ADC70_RS03170. MetaNetX MNXR53363.
- 13-methyl-tetra-decanoyl-ACP + CoA <-> acyl carrier protein + fa3coa,Iso-C15:0 CoA Isopentadecanoyl-CoA in the cytoplasm. 13-methyl-tetra-decanoyl-ACP[acyl-carrier-protein] transferase (EC 2.3.1.180), encoded by ADC70_RS03170. MetaNetX MNXR53362.
- 12-methyl-tridecanoyl-ACP + CoA <-> acyl carrier protein + fa1coa,Iso-C14:0 CoA Isotetradecanoyl-CoA in the cytoplasm. 12-methyl-tridecanoyl-ACP[acyl-carrier-protein] transferase (EC 2.3.1.180), encoded by ADC70_RS03170. MetaNetX MNXR53364.
- acyl carrier protein + Isovaleryl-CoA <-> 3-methylbutanoyl-ACP,isovaleryl-ACP + CoA in the cytoplasm. 3-methylbutanoyl-CoA[acyl-carrier-protein] transferase (EC 2.3.1.180), encoded by ADC70_RS03170. MetaNetX MNXR53358.
- CoA + Palmitoyl-ACP (n-C16:0ACP) <-> acyl carrier protein + Palmitoyl-CoA (n-C16:0CoA) in the cytoplasm. hexadecanoyl-ACP[acyl-carrier-protein] transferase (EC 2.3.1.180), encoded by ADC70_RS03170. MetaNetX MNXR78083.
- CoA + Octadecanoyl-ACP (n-C18:0ACP) <-> acyl carrier protein + Stearoyl-CoA (n-C18:0CoA) in the cytoplasm. stearyl-ACP[acyl-carrier-protein] transferase (EC 2.3.1.180), encoded by ADC70_RS03170. MetaNetX MNXR53368.
- CoA + Myristoyl-ACP (n-C14:0ACP) <-> acyl carrier protein + Tetradecanoyl-CoA (n-C14:0CoA) in the cytoplasm. tetradecanoyl-ACP[acyl-carrier-protein] transferase (EC 2.3.1.180), encoded by ADC70_RS03170. MetaNetX MNXR53366.
- 1-tetradecanoyl-sn-glycerol 3-phosphate + Tetradecanoyl-CoA (n-C14:0CoA) -> CoA + 1,2-ditetradecanoyl-sn-glycerol 3-phosphate in the cytoplasm. myristoyl-1-acylglycerol-3-phosphate O-acyltransferase (EC 2.3.1.51), encoded by ADC70_RS07870. MetaNetX MNXR94333.
- CTP + H+ + 1,2-ditetradecanoyl-sn-glycerol 3-phosphate -> CDP-1,2-ditetradecanoylglycerol + Diphosphate in the cytoplasm. CDP-diacylglycerol synthetase (n-C14:0) (EC 2.7.7.41), encoded by ADC70_RS07570. MetaNetX MNXR82152.
- CDP-1,2-ditetradecanoylglycerol + Glycerol 3-phosphate -> CMP + H+ + Phosphatidylglycerophosphate (ditetradecanoyl, n-C14:0) in the cytoplasm. Phosphatidylglycerol synthase (n-C14:0) (EC 2.7.8.5), encoded by ADC70_RS06225. MetaNetX MNXR69693.
- 1-octadecanoyl-sn-glycerol 3-phosphate + Stearoyl-CoA (n-C18:0CoA) -> CoA + 1,2-dioctadecanoyl-sn-glycerol 3-phosphate in the cytoplasm. stearoyl-1-acylglycerol-3-phosphate O-acyltransferase (EC 2.3.1.51), encoded by ADC70_RS07870. MetaNetX MNXR94334.
- CTP + H+ + 1,2-dioctadecanoyl-sn-glycerol 3-phosphate -> CDP-1,2-dioctadecanoylglycerol + Diphosphate in the cytoplasm. CDP-diacylglycerol synthetase (n-C18:0) (EC 2.7.7.41), encoded by ADC70_RS07570. MetaNetX MNXR82154.
- CDP-1,2-dioctadecanoylglycerol + Glycerol 3-phosphate -> CMP + H+ + Phosphatidylglycerophosphate (dioctadecanoyl, n-C18:0) in the cytoplasm. Phosphatidylglycerol synthase (n-C18:0) (EC 2.7.8.5), encoded by ADC70_RS06225. MetaNetX MNXR69698.
- H2O + Phosphatidylglycerophosphate (dioctadecanoyl, n-C18:0) -> Phosphatidylglycerol (dioctadecanoyl, n-C18:0) + phosphate in the cytoplasm. phosphatidylglycerol phosphate phosphatase (n-C18:0) (EC 3.1.3.27), no gene assigned. MetaNetX MNXR69686.
- 2 Phosphatidylglycerol (dioctadecanoyl, n-C18:0) <-> cardiolipin (tetraoctadecanoyl, n-C18:0) + Glycerol in the cytoplasm. stearoyl-cardiolipin synthase (EC 2.7.8.-), encoded by ADC70_RS06205. MetaNetX MNXR80555.
- 2 Phosphatidylglycerol (ditetradecanoyl, n-C14:0) <-> cardiolipin (tetratetradecanoyl, n-C14:0) + Glycerol in the cytoplasm. myristoyl-cardiolipin synthase (EC 2.7.8.-), encoded by ADC70_RS06205. MetaNetX MNXR94338.
- 2 Phosphatidylglycerol (dihexadecanoyl, n-C16:0) <-> cardiolipin (tetrahexadecanoyl, n-C16:0) + Glycerol in the cytoplasm. palmitoyl-cardiolipin synthase (EC 2.7.8.-), encoded by ADC70_RS06205. MetaNetX MNXR80553.
- 2 Phosphatidylglycerol (12-methyl-tetradecanoyl, anteiso-C15) <-> cardiolipin (12-methyl-tetradecanoyl, anteiso-C15) + Glycerol in the cytoplasm. anteisopentadecanoyl-cardiolipin synthase (EC 2.7.8.-), encoded by ADC70_RS06205. MetaNetX MNXR80560.
- 2 Phosphatidylglycerol (14-methyl-hexadecanoyl, anteiso-C17) <-> cardiolipin (14-methyl-hexadecanoyl, anteiso-C17) + Glycerol in the cytoplasm. anteisoheptadecanoyl-cardiolipin synthase (EC 2.7.8.-), encoded by ADC70_RS06205. MetaNetX MNXR80557.
- 2 Phosphatidylglycerol (12-methyltridecanoyl, iso-C14) <-> cardiolipin (12-methyl-tridecanoyl, iso-C14) + Glycerol in the cytoplasm. isotetradecanoyl-cardiolipin synthase (EC 2.7.8.-), encoded by ADC70_RS06205. MetaNetX MNXR80558.
- 2 Phosphatidylglycerol (13-methyltetradecanoyl, iso-C15) <-> cardiolipin (13-methyl-tetradecanoyl, iso-C15) + Glycerol in the cytoplasm. isopentadecanoyl-cardiolipin synthase (EC 2.7.8.-), encoded by ADC70_RS06205. MetaNetX MNXR80559.
- 2 Phosphatidylglycerol (14-methylpentadecanoyl, iso-C16) <-> cardiolipin (14-methyl-pentadecanoyl, iso-C16) + Glycerol in the cytoplasm. isohexadecanoyl-cardiolipin synthase (EC 2.7.8.-), encoded by ADC70_RS06205. MetaNetX MNXR80561.
- 2 Phosphatidylglycerol (15-methyl-hexadecanoyl, iso-C17) <-> cardiolipin (15-methyl-hexadecanoyl, iso-C17) + Glycerol in the cytoplasm. isoheptadecanoyl-cardiolipin synthase (EC 2.7.8.-), encoded by ADC70_RS06205. MetaNetX MNXR80556.
- CDP-1,2-dioctadecanoylglycerol + L-serine -> CMP + H+ + phosphatidylserine (dioctadecanoyl, n-C18:0) in the cytoplasm. Phosphatidylserine syntase (n-C18:0) (EC 2.7.8.8), no gene assigned. MetaNetX MNXR69817.
- H+ + phosphatidylserine (dioctadecanoyl, n-C18:0) -> CO2 + phosphatidylethanolamine (dioctadecanoyl, n-C18:0) in the cytoplasm. Phosphatidylserine decarboxylase (n-C18:0) (EC 4.1.1.65), no gene assigned. MetaNetX MNXR69806.
- 1-hexadecanoyl-sn-glycerol 3-phosphate + Palmitoyl-CoA (n-C16:0CoA) -> CoA + 1,2-dihexadecanoyl-sn-glycerol 3-phosphate in the cytoplasm. palmitoyl-1-acylglycerol-3-phosphate O-acyltransferase (EC 2.3.1.51), encoded by ADC70_RS07870. MetaNetX MNXR94332.
- CTP + H+ + 1,2-dihexadecanoyl-sn-glycerol 3-phosphate -> CDP-1,2-dihexadecanoylglycerol + Diphosphate in the cytoplasm. CDP-diacylglycerol synthetase (n-C16:0) (EC 2.7.7.41), encoded by ADC70_RS07570. MetaNetX MNXR82153.
- CDP-1,2-dihexadecanoylglycerol + Glycerol 3-phosphate -> CMP + H+ + Phosphatidylglycerophosphate (dihexadecanoyl, n-C16:0) in the cytoplasm. Phosphatidylglycerol synthase (n-C16:0) (EC 2.7.8.5), encoded by ADC70_RS06225. MetaNetX MNXR69695.
- 1-isotetradecanoyl-sn-glycerol 3-phosphate (12-methyl-tridecanoyl, iso-C14) + fa1coa,Iso-C14:0 CoA Isotetradecanoyl-CoA -> CoA + H+ + 1,2-diisotetradecanoyl-sn-glycerol 3-phosphate (12-methyl-tridecanoyl, iso-C14) in the cytoplasm. isotetradecanoyl-1-acylglycerol-3-phosphate O-acyltransferase (EC 2.3.1.51), encoded by ADC70_RS07870. MetaNetX MNXR28673.
- CTP + H+ + 1,2-diisotetradecanoyl-sn-glycerol 3-phosphate (12-methyl-tridecanoyl, iso-C14) -> CDP-1,2-diisotetradecanoylglycerol (12-methyl-tridecanoyl, iso-C14) + Diphosphate in the cytoplasm. isotetradecanoyl-phosphatidate cytidylyltransferase (EC 2.7.7.41), encoded by ADC70_RS07570. MetaNetX MNXR80503.
- CDP-1,2-diisotetradecanoylglycerol (12-methyl-tridecanoyl, iso-C14) + Glycerol 3-phosphate -> CMP + H+ + Phosphatidylglycerophosphate (12-methyltridecanoyl, iso-C14) in the cytoplasm. isotetradecanoyl-CDPdiacylglycerolsn-glycerol-3-phosphate 3-phosphatidyltransferase (EC 2.7.8.5), encoded by ADC70_RS06225. MetaNetX MNXR28718.
- Glycerol 3-phosphate + H+ + fa1coa,Iso-C14:0 CoA Isotetradecanoyl-CoA -> 1-isotetradecanoyl-sn-glycerol 3-phosphate (12-methyl-tridecanoyl, iso-C14) + CoA in the cytoplasm. isotetradecanoyl-glycerol-3-phosphate O-acyltransferase (EC 2.3.1.15), encoded by ADC70_RS00340 and ADC70_RS01555. MetaNetX MNXR28664.
- 1-isopentadecanoyl-sn-glycerol 3-phosphate (13-methyl-tetradecanoyl, iso-C15) + fa3coa,Iso-C15:0 CoA Isopentadecanoyl-CoA -> CoA + H+ + 1,2-diisopentadecanoyl-sn-glycerol 3-phosphate (13-methyl-tetradecanoyl, iso-C15) in the cytoplasm. isopentadecanoyl-1-acylglycerol-3-phosphate O-acyltransferase (EC 2.3.1.51), encoded by ADC70_RS07870. MetaNetX MNXR28674.
- CTP + H+ + 1,2-diisopentadecanoyl-sn-glycerol 3-phosphate (13-methyl-tetradecanoyl, iso-C15) -> CDP-1,2-diisopentadecanoylglycerol (13-methyl-tetradecanoyl, iso-C15) + Diphosphate in the cytoplasm. isopentadecanoyl-phosphatidate cytidylyltransferase (EC 2.7.7.41), encoded by ADC70_RS07570. MetaNetX MNXR80504.
- CDP-1,2-diisopentadecanoylglycerol (13-methyl-tetradecanoyl, iso-C15) + Glycerol 3-phosphate -> CMP + H+ + Phosphatidylglycerophosphate (13-methyltetradecanoyl, iso-C15) in the cytoplasm. isopentadecanoyl-CDPdiacylglycerolsn-glycerol-3-phosphate 3-phosphatidyltransferase (EC 2.7.8.5), encoded by ADC70_RS06225. MetaNetX MNXR28719.
- Glycerol 3-phosphate + H+ + fa3coa,Iso-C15:0 CoA Isopentadecanoyl-CoA -> 1-isopentadecanoyl-sn-glycerol 3-phosphate (13-methyl-tetradecanoyl, iso-C15) + CoA in the cytoplasm. isopentadecanoyl-glycerol-3-phosphate O-acyltransferase (EC 2.3.1.15), encoded by ADC70_RS01555 and ADC70_RS00340. MetaNetX MNXR28665.
- 1-isoheptadecanoyl-sn-glycerol 3-phosphate (15-methyl-hexadecanoyl, iso-C17) + fa11coa, Iso-C17:0 CoA Isoheptadecanoyl-CoA -> CoA + 1,2-diisoheptadecanoyl-sn-glycerol 3-phosphate (15-methyl-hexadecanoyl, iso-C17) in the cytoplasm. isoheptadecanoyl-1-acylglycerol-3-phosphate O-acyltransferase (EC 2.3.1.51), encoded by ADC70_RS07870. MetaNetX MNXR28672.
- CTP + H+ + 1,2-diisoheptadecanoyl-sn-glycerol 3-phosphate (15-methyl-hexadecanoyl, iso-C17) -> CDP-1,2-diisoheptadecanoylglycerol (15-methyl-hexadecanoyl, iso-C17) + Diphosphate in the cytoplasm. isoheptadecanoyl-phosphatidate cytidylyltransferase (EC 2.7.7.41), encoded by ADC70_RS07570. MetaNetX MNXR80501.
- CDP-1,2-diisoheptadecanoylglycerol (15-methyl-hexadecanoyl, iso-C17) + Glycerol 3-phosphate -> CMP + H+ + Phosphatidylglycerophosphate (15-methyl-hexadecanoyl, iso-C17) in the cytoplasm. isoheptadecanoyl-CDPdiacylglycerolsn-glycerol-3-phosphate 3-phosphatidyltransferase (EC 2.7.8.5), encoded by ADC70_RS06225. MetaNetX MNXR28716.
- H2O + Phosphatidylglycerophosphate (15-methyl-hexadecanoyl, iso-C17) -> Phosphatidylglycerol (15-methyl-hexadecanoyl, iso-C17) + phosphate in the cytoplasm. isoheptadecanoyl-Phosphatidylglycerophosphate phosphohydrolase (EC 3.1.3.27), no gene assigned. MetaNetX MNXR28722.
- CDP-1,2-diisoheptadecanoylglycerol (15-methyl-hexadecanoyl, iso-C17) + L-serine -> CMP + H+ + Phosphatidylserine (15-methyl-hexadecanoyl, iso-C17) in the cytoplasm. isoheptadecanoyl-CDPdiacylglycerol-serine O-phosphatidyltransferase (EC 2.7.8.8), no gene assigned. MetaNetX MNXR28683.
- H+ + Phosphatidylserine (15-methyl-hexadecanoyl, iso-C17) -> CO2 + Phosphatidylethanolamine (15-methyl-hexadecanoyl, iso-C17) in the cytoplasm. isoheptadecanoyl-phosphatidylserine decarboxylase (EC 4.1.1.65), no gene assigned. MetaNetX MNXR28689.
- Glycerol 3-phosphate + fa11coa, Iso-C17:0 CoA Isoheptadecanoyl-CoA -> 1-isoheptadecanoyl-sn-glycerol 3-phosphate (15-methyl-hexadecanoyl, iso-C17) + CoA in the cytoplasm. isoheptadecanoyl-glycerol-3-phosphate O-acyltransferase (EC 2.3.1.15), encoded by ADC70_RS00340 and ADC70_RS01555. MetaNetX MNXR28662.
- 1-isohexadecanoyl-sn-glycerol 3-phosphate (14-methyl-pentadecanoyl, iso-C16) + fa6coa,Iso-C16:0 CoA Isohexadecanoyl-CoA -> CoA + H+ + 1,2-diisohexadecanoyl-sn-glycerol 3-phosphate (14-methyl-pentadecanoyl, iso-C16) in the cytoplasm. isohexadecanoyl-1-acylglycerol-3-phosphate O-acyltransferase (EC 2.3.1.51), encoded by ADC70_RS07870. MetaNetX MNXR28676.
- CTP + H+ + 1,2-diisohexadecanoyl-sn-glycerol 3-phosphate (14-methyl-pentadecanoyl, iso-C16) -> CDP-1,2-diisohexadecanoylglycerol (14-methyl-pentadecanoyl, iso-C16) + Diphosphate in the cytoplasm. isohexadecanoyl-phosphatidate cytidylyltransferase (EC 2.7.7.41), encoded by ADC70_RS07570. MetaNetX MNXR80506.
- CDP-1,2-diisohexadecanoylglycerol (14-methyl-pentadecanoyl, iso-C16) + Glycerol 3-phosphate -> CMP + H+ + Phosphatidylglycerophosphate (14-methylpentadecanoyl, iso-C16) in the cytoplasm. isohexadecanoyl-CDPdiacylglycerolsn-glycerol-3-phosphate 3-phosphatidyltransferase (EC 2.7.8.5), encoded by ADC70_RS06225. MetaNetX MNXR28721.
- Glycerol 3-phosphate + H+ + fa6coa,Iso-C16:0 CoA Isohexadecanoyl-CoA -> 1-isohexadecanoyl-sn-glycerol 3-phosphate (14-methyl-pentadecanoyl, iso-C16) + CoA in the cytoplasm. isohexadecanoyl-glycerol-3-phosphate O-acyltransferase (EC 2.3.1.15), encoded by ADC70_RS01555 and ADC70_RS00340. MetaNetX MNXR28667.
- 1-anteisopentadecanoyl-sn-glycerol 3-phosphate (12-methyl-tetradecanoyl, anteiso-C15) + fa4coa,Anteiso-C15:0 CoA Anteisopentadecanoyl-CoA -> CoA + H+ + 1,2-dianteisopentadecanoyl-sn-glycerol 3-phosphate (12-methyl-tetradecanoyl, anteiso-C15) in the cytoplasm. anteisopentadecanoyl-1-acylglycerol-3-phosphate O-acyltransferase (EC 2.3.1.51), encoded by ADC70_RS07870. MetaNetX MNXR28675.
- CTP + H+ + 1,2-dianteisopentadecanoyl-sn-glycerol 3-phosphate (12-methyl-tetradecanoyl, anteiso-C15) -> CDP-1,2-dianteisopentadecanoylglycerol (12-methyl-tetradecanoyl, anteiso-C15) + Diphosphate in the cytoplasm. anteisopentadecanoyl-phosphatidate cytidylyltransferase (EC 2.7.7.41), encoded by ADC70_RS07570. MetaNetX MNXR80505.
- CDP-1,2-dianteisopentadecanoylglycerol (12-methyl-tetradecanoyl, anteiso-C15) + Glycerol 3-phosphate -> CMP + H+ + Phosphatidylglycerophosphate (12-methyl-tetradecanoyl, anteiso-C15) in the cytoplasm. anteisopentadecanoyl-CDPdiacylglycerolsn-glycerol-3-phosphate 3-phosphatidyltransferase (EC 2.7.8.5), encoded by ADC70_RS06225. MetaNetX MNXR28720.
- fa4coa,Anteiso-C15:0 CoA Anteisopentadecanoyl-CoA + Glycerol 3-phosphate + H+ -> 1-anteisopentadecanoyl-sn-glycerol 3-phosphate (12-methyl-tetradecanoyl, anteiso-C15) + CoA in the cytoplasm. anteisopentadecanoyl-glycerol-3-phosphate O-acyltransferase (EC 2.3.1.15), encoded by ADC70_RS01555 and ADC70_RS00340. MetaNetX MNXR28666.
- 1-anteisoheptadecanoyl-sn-glycerol 3-phosphate (14-methyl-hexadecanoyl, anteiso-C17) + fa12coa,Anteiso-C17:0 CoA Anteisoheptadecanoyl-CoA -> CoA + 1,2-dianteisoheptadecanoyl-sn-glycerol 3-phosphate (14-methyl-hexadecanoyl, anteiso-C17) in the cytoplasm. anteisoheptadecanoyl-1-acylglycerol-3-phosphate O-acyltransferase (EC 2.3.1.51), encoded by ADC70_RS07870. MetaNetX MNXR28671.
- CTP + H+ + 1,2-dianteisoheptadecanoyl-sn-glycerol 3-phosphate (14-methyl-hexadecanoyl, anteiso-C17) -> CDP-1,2-dianteisoheptadecanoylglycerol (14-methyl-hexadecanoyl, anteiso-C17) + Diphosphate in the cytoplasm. anteisoheptadecanoyl-phosphatidate cytidylyltransferase (EC 2.7.7.41), encoded by ADC70_RS07570. MetaNetX MNXR80502.
- CDP-1,2-dianteisoheptadecanoylglycerol (14-methyl-hexadecanoyl, anteiso-C17) + Glycerol 3-phosphate -> CMP + H+ + Phosphatidylglycerophosphate (14-methyl-hexadecanoyl, anteiso-C17) in the cytoplasm. anteisoheptadecanoyl-CDPdiacylglycerolsn-glycerol-3-phosphate 3-phosphatidyltransferase (EC 2.7.8.5), encoded by ADC70_RS06225. MetaNetX MNXR28717.
- H2O + Phosphatidylglycerophosphate (14-methyl-hexadecanoyl, anteiso-C17) -> Phosphatidylglycerol (14-methyl-hexadecanoyl, anteiso-C17) + phosphate in the cytoplasm. anteisoheptadecanoyl-Phosphatidylglycerophosphate phosphohydrolase (EC 3.1.3.27), no gene assigned. MetaNetX MNXR28723.
- CDP-1,2-dianteisoheptadecanoylglycerol (14-methyl-hexadecanoyl, anteiso-C17) + L-serine -> CMP + H+ + Phosphatidylserine (14-methyl-hexadecanoyl, anteiso-C17) in the cytoplasm. anteisoheptadecanoyl-CDPdiacylglycerol-serine O-phosphatidyltransferase (EC 2.7.8.8), no gene assigned. MetaNetX MNXR28684.
- H+ + Phosphatidylserine (14-methyl-hexadecanoyl, anteiso-C17) -> CO2 + Phosphatidylethanolamine (14-methyl-hexadecanoyl, anteiso-C17) in the cytoplasm. anteisoheptadecanoyl-phosphatidylserine decarboxylase (EC 4.1.1.65), no gene assigned. MetaNetX MNXR28690.
- fa12coa,Anteiso-C17:0 CoA Anteisoheptadecanoyl-CoA + Glycerol 3-phosphate -> 1-anteisoheptadecanoyl-sn-glycerol 3-phosphate (14-methyl-hexadecanoyl, anteiso-C17) + CoA in the cytoplasm. anteisoheptadecanoyl-glycerol-3-phosphate O-acyltransferase (EC 2.3.1.15), encoded by ADC70_RS00340 and ADC70_RS01555. MetaNetX MNXR28663.
- 1,2-Diacyl-sn-glycerol (didodecanoyl, n-C12:0) + ATP -> ADP + H+ + 1,2-didodecanoyl-sn-glycerol 3-phosphate in the cytoplasm. diacylglycerol kinase (n-C12:0) (EC 2.7.1.107), encoded by ADC70_RS07095. MetaNetX MNXR94179.
- CTP + H+ + 1,2-didodecanoyl-sn-glycerol 3-phosphate -> CDP-1,2-didodecanoylglycerol + Diphosphate in the cytoplasm. CDP-diacylglycerol synthetase (n-C12:0) (EC 2.7.7.41), encoded by ADC70_RS07570. MetaNetX MNXR68647.
- CDP-1,2-didodecanoylglycerol + Glycerol 3-phosphate -> CMP + H+ + Phosphatidylglycerophosphate (didodecanoyl, n-C12:0) in the cytoplasm. Phosphatidylglycerol synthase (n-C12:0) (EC 2.7.8.5), encoded by ADC70_RS06225. MetaNetX MNXR69692.
- 1,2-Diacyl-sn-glycerol (ditetradecanoyl, n-C14:0) + ATP -> ADP + H+ + 1,2-ditetradecanoyl-sn-glycerol 3-phosphate in the cytoplasm. diacylglycerol kinase (n-C14:0) (EC 2.7.1.107), encoded by ADC70_RS07095. MetaNetX MNXR94180.
- 1,2-Diacyl-sn-glycerol (ditetradec-7-enoyl, n-C14:1) + ATP -> ADP + H+ + 1,2-ditetradec-7-enoyl-sn-glycerol 3-phosphate in the cytoplasm. diacylglycerol kinase (n-C14:1) (EC 2.7.1.107), encoded by ADC70_RS07095. MetaNetX MNXR94181.
- CTP + H+ + 1,2-ditetradec-7-enoyl-sn-glycerol 3-phosphate -> CDP-1,2-ditetradec-7-enoylglycerol + Diphosphate in the cytoplasm. CDP-diacylglycerol synthetase (n-C14:1) (EC 2.7.7.41), encoded by ADC70_RS07570. MetaNetX MNXR68649.
- CDP-1,2-ditetradec-7-enoylglycerol + Glycerol 3-phosphate -> CMP + H+ + Phosphatidylglycerophosphate (ditetradec-7-enoyl, n-C14:1) in the cytoplasm. Phosphatidylglycerol synthase (n-C14:1) (EC 2.7.8.5), encoded by ADC70_RS06225. MetaNetX MNXR69694.
- 1,2-Diacyl-sn-glycerol (dihexadecanoyl, n-C16:0) + ATP -> ADP + H+ + 1,2-dihexadecanoyl-sn-glycerol 3-phosphate in the cytoplasm. diacylglycerol kinase (n-C16:0) (EC 2.7.1.107), encoded by ADC70_RS07095. MetaNetX MNXR82117.
- 1,2-Diacyl-sn-glycerol (dihexadec-9-enoyl, n-C16:1) + ATP -> ADP + H+ + 1,2-dihexadec-9-enoyl-sn-glycerol 3-phosphate in the cytoplasm. diacylglycerol kinase (n-C16:1) (EC 2.7.1.107), encoded by ADC70_RS07095. MetaNetX MNXR94182.
- CTP + H+ + 1,2-dihexadec-9-enoyl-sn-glycerol 3-phosphate -> CDP-1,2-dihexadec-9-enoylglycerol + Diphosphate in the cytoplasm. CDP-diacylglycerol synthetase (n-C16:1) (EC 2.7.7.41), encoded by ADC70_RS07570. MetaNetX MNXR68652.
- CDP-1,2-dihexadec-9-enoylglycerol + Glycerol 3-phosphate -> CMP + H+ + Phosphatidylglycerophosphate (dihexadec-9-enoyl, n-C16:1) in the cytoplasm. Phosphatidylglycerol synthase (n-C16:1) (EC 2.7.8.5), encoded by ADC70_RS06225. MetaNetX MNXR69697.
- 1,2-Diacyl-sn-glycerol (dioctadecanoyl, n-C18:0) + ATP -> ADP + H+ + 1,2-dioctadecanoyl-sn-glycerol 3-phosphate in the cytoplasm. diacylglycerol kinase (n-C18:0) (EC 2.7.1.107), encoded by ADC70_RS07095. MetaNetX MNXR94183.
- 1,2-Diacyl-sn-glycerol (dioctadec-11-enoyl, n-C18:1) + ATP -> ADP + H+ + 1,2-dioctadec-11-enoyl-sn-glycerol 3-phosphate in the cytoplasm. diacylglycerol kinase (n-C18:1) (EC 2.7.1.107), encoded by ADC70_RS07095. MetaNetX MNXR94184.
- CTP + H+ + 1,2-dioctadec-11-enoyl-sn-glycerol 3-phosphate -> CDP-1,2-dioctadec-11-enoylglycerol + Diphosphate in the cytoplasm. CDP-diacylglycerol synthetase (n-C18:1) (EC 2.7.7.41), encoded by ADC70_RS07570. MetaNetX MNXR68654.
- CDP-1,2-dioctadec-11-enoylglycerol + Glycerol 3-phosphate -> CMP + H+ + Phosphatidylglycerophosphate (dioctadec-11-enoyl, n-C18:1) in the cytoplasm. Phosphatidylglycerol synthase (n-C18:1) (EC 2.7.8.5), encoded by ADC70_RS06225. MetaNetX MNXR69699.
- sn-Glycero-3-phosphocholine + H2O -> Choline + Glycerol 3-phosphate + H+ in the cytoplasm. Glycerophosphodiester Phosphodiesterase (Glycerophosphocholine) (EC 3.1.4.2, 3.1.4.46), encoded by ADC70_RS07755 or ADC70_RS01600. Rhea 16064; KEGG R01030; MetaNetX MNXR100410.
- Dodecanoyl-ACP (n-C12:0ACP) + Glycerol 3-phosphate -> 1-acyl-sn-glycerol 3-phosphate(2-) + acyl carrier protein in the cytoplasm. glycerol-3-phosphate acyltransferase (C12:0) (EC 2.3.1.15), encoded by ADC70_RS01555 and ADC70_RS00340. MetaNetX MNXR55513.
- 1-acyl-sn-glycerol 3-phosphate(2-) + Dodecanoyl-ACP (n-C12:0ACP) -> acyl carrier protein + 1,2-didodecanoyl-sn-glycerol 3-phosphate in the cytoplasm. 1-tetradecanoyl-sn-glycerol 3-phosphate O-acyltransferase (n-C12:0) (EC 2.3.1.51), encoded by ADC70_RS07870. MetaNetX MNXR68311.
- Glycerol 3-phosphate + Myristoyl-ACP (n-C14:0ACP) -> 1-tetradecanoyl-sn-glycerol 3-phosphate + acyl carrier protein in the cytoplasm. glycerol-3-phosphate acyltransferase (C14:0) (EC 2.3.1.15), encoded by ADC70_RS00340 and ADC70_RS01555. MetaNetX MNXR69065.
- 1-tetradecanoyl-sn-glycerol 3-phosphate + Myristoyl-ACP (n-C14:0ACP) -> acyl carrier protein + 1,2-ditetradecanoyl-sn-glycerol 3-phosphate in the cytoplasm. 1-tetradecanoyl-sn-glycerol 3-phosphate O-acyltransferase (n-C14:0) (EC 2.3.1.51), encoded by ADC70_RS07870. MetaNetX MNXR81582.
- Glycerol 3-phosphate + cis-tetradec-7-enoyl-[acyl-carrier protein] (n-C14:1) -> 1-tetradec-7-enoyl-sn-glycerol 3-phosphate + acyl carrier protein in the cytoplasm. glycerol-3-phosphate acyltransferase (C14:1) (EC 2.3.1.15), encoded by ADC70_RS00340 and ADC70_RS01555. MetaNetX MNXR69066.
- 1-tetradec-7-enoyl-sn-glycerol 3-phosphate + cis-tetradec-7-enoyl-[acyl-carrier protein] (n-C14:1) -> acyl carrier protein + 1,2-ditetradec-7-enoyl-sn-glycerol 3-phosphate in the cytoplasm. 1-tetradec-7-enoyl-sn-glycerol 3-phosphate O-acyltransferase (n-C14:1) (EC 2.3.1.51), encoded by ADC70_RS07870. MetaNetX MNXR68313.
- Glycerol 3-phosphate + Palmitoyl-ACP (n-C16:0ACP) -> 1-hexadecanoyl-sn-glycerol 3-phosphate + acyl carrier protein in the cytoplasm. glycerol-3-phosphate acyltransferase (C16:0) (EC 2.3.1.15), encoded by ADC70_RS01555 and ADC70_RS00340. MetaNetX MNXR69067.
- 1-hexadecanoyl-sn-glycerol 3-phosphate + Palmitoyl-ACP (n-C16:0ACP) -> acyl carrier protein + 1,2-dihexadecanoyl-sn-glycerol 3-phosphate in the cytoplasm. 1-hexadecanoyl-sn-glycerol 3-phosphate O-acyltransferase (n-C16:0) (EC 2.3.1.51), encoded by ADC70_RS07870. MetaNetX MNXR81583.
- Glycerol 3-phosphate + cis-hexadec-9-enoyl-[acyl-carrier protein] (n-C16:1) -> 1-hexadec-9-enoyl-sn-glycerol 3-phosphate + acyl carrier protein in the cytoplasm. glycerol-3-phosphate acyltransferase (C16:1) (EC 2.3.1.15), encoded by ADC70_RS01555 and ADC70_RS00340. MetaNetX MNXR82925.
- 1-hexadec-9-enoyl-sn-glycerol 3-phosphate + cis-hexadec-9-enoyl-[acyl-carrier protein] (n-C16:1) -> acyl carrier protein + 1,2-dihexadec-9-enoyl-sn-glycerol 3-phosphate in the cytoplasm. 1-hexadec-7-enoyl-sn-glycerol 3-phosphate O-acyltransferase (n-C16:1) (EC 2.3.1.51), encoded by ADC70_RS07870. MetaNetX MNXR81585.
- Glycerol 3-phosphate + Octadecanoyl-ACP (n-C18:0ACP) -> 1-octadecanoyl-sn-glycerol 3-phosphate + acyl carrier protein in the cytoplasm. glycerol-3-phosphate acyltransferase (C18:0) (EC 2.3.1.15), encoded by ADC70_RS00340 and ADC70_RS01555. MetaNetX MNXR82926.
- 1-octadecanoyl-sn-glycerol 3-phosphate + Octadecanoyl-ACP (n-C18:0ACP) -> acyl carrier protein + 1,2-dioctadecanoyl-sn-glycerol 3-phosphate in the cytoplasm. 1-octadecanoyl-sn-glycerol 3-phosphate O-acyltransferase (n-C18:0) (EC 2.3.1.51), encoded by ADC70_RS07870. MetaNetX MNXR81586.
- Glycerol 3-phosphate + cis-octadec-11-enoyl-[acyl-carrier protein] (n-C18:1) -> 1-octadec-11-enoyl-sn-glycerol 3-phosphate + acyl carrier protein in the cytoplasm. glycerol-3-phosphate acyltransferase (C18:1) (EC 2.3.1.15), encoded by ADC70_RS00340 and ADC70_RS01555. MetaNetX MNXR82928.
- 1-octadec-11-enoyl-sn-glycerol 3-phosphate + cis-octadec-11-enoyl-[acyl-carrier protein] (n-C18:1) -> acyl carrier protein + 1,2-dioctadec-11-enoyl-sn-glycerol 3-phosphate in the cytoplasm. 1-octadec-7-enoyl-sn-glycerol 3-phosphate O-acyltransferase (n-C18:1) (EC 2.3.1.51), encoded by ADC70_RS07870. MetaNetX MNXR81588.
- Glycerol 3-phosphate + NAD+ <-> Dihydroxyacetone phosphate + H+ + NADH in the cytoplasm. Glycerol-3-Phosphate Dehydrogenase (NAD) (EC 1.1.1.94), encoded by ADC70_RS06290. MetaNetX MNXR2438.
- sn-Glycero-3-phosphoethanolamine + H2O -> Ethanolamine + Glycerol 3-phosphate + H+ in the cytoplasm. Glycerophosphodiester phosphodiesterase (Glycerophosphoethanolamine) (EC 3.1.4.46), encoded by ADC70_RS01600 or ADC70_RS07755. MetaNetX MNXR2803.
- Glycerophosphoglycerol + H2O -> Glycerol 3-phosphate + Glycerol + H+ in the cytoplasm. Glycerophosphodiester phosphodiesterase (Glycerophosphoglycerol) (EC 3.1.4.46), encoded by ADC70_RS01600 or ADC70_RS07755. MetaNetX MNXR69183.
- 1,2-Dianteisoheptadecanoyl-sn-glycerol + ATP -> ADP + H+ + 1,2-dianteisoheptadecanoyl-sn-glycerol 3-phosphate (14-methyl-hexadecanoyl, anteiso-C17) in the cytoplasm. anteisoheptadecanoyl-Diacylglycerol kinase (EC 2.7.1.107), encoded by ADC70_RS07095. MetaNetX MNXR28711.
- 1,2-Dianteisopentadecanoyl-sn-glycerol + ATP -> ADP + H+ + 1,2-dianteisopentadecanoyl-sn-glycerol 3-phosphate (12-methyl-tetradecanoyl, anteiso-C15) in the cytoplasm. anteisopentadecanoyl-Diacylglycerol kinase (EC 2.7.1.107), encoded by ADC70_RS07095. MetaNetX MNXR28714.
- 1,2-Diisoheptadecanoyl-sn-glycerol + ATP -> ADP + H+ + 1,2-diisoheptadecanoyl-sn-glycerol 3-phosphate (15-methyl-hexadecanoyl, iso-C17) in the cytoplasm. isoheptadecanoyl-Diacylglycerol kinase (EC 2.7.1.107), encoded by ADC70_RS07095. MetaNetX MNXR28710.
- 1,2-Diisohexadecanoyl-sn-glycerol + ATP -> ADP + H+ + 1,2-diisohexadecanoyl-sn-glycerol 3-phosphate (14-methyl-pentadecanoyl, iso-C16) in the cytoplasm. isohexadecanoyl-Diacylglycerol kinase (EC 2.7.1.107), encoded by ADC70_RS07095. MetaNetX MNXR28715.
- 1,2-Diisopentadecanoyl-sn-glycerol + ATP -> ADP + H+ + 1,2-diisopentadecanoyl-sn-glycerol 3-phosphate (13-methyl-tetradecanoyl, iso-C15) in the cytoplasm. isopentadecanoyl-Diacylglycerol kinase (EC 2.7.1.107), encoded by ADC70_RS07095. MetaNetX MNXR28713.
- 1,2-Diisotetradecanoyl-sn-glycerol + ATP -> ADP + H+ + 1,2-diisotetradecanoyl-sn-glycerol 3-phosphate (12-methyl-tridecanoyl, iso-C14) in the cytoplasm. isotetradecanoyl-Diacylglycerol kinase (EC 2.7.1.107), encoded by ADC70_RS07095. MetaNetX MNXR28712.

Subsystem: Glycerophospholipid metabolism